Arginine and proline metabolism in Vibrio mimicus SX 4
Subsystem of AGORA2 Vibrio mimicus SX 4, a genome-scale metabolic model of Vibrio mimicus SX 4, version 2.01. It holds 32 reactions and 50 genes.

1. cis-4-Hydroxy-D-proline:oxygen oxidoreductase (deaminating), EC 1.4.3.3
   cis-4-Hydroxy-D-proline + O2 => 1-Pyrroline-4-hydroxy-2-carboxylate + Hydrogen peroxide + H+  (cytosol)
   Genes: WP_000164628.1
   MetaNetX MNXR5468

2. 1-Pyrroline-4-hydroxy-2-carboxylate aminohydrolase (decyclizing), EC 3.5.4.22
   1-Pyrroline-4-hydroxy-2-carboxylate + H2O + H+ <=> 2,5-Dioxopentanoate + Ammonium  (cytosol)
   Genes: SX4_RS15865
   MetaNetX MNXR93752

3. 5-deoxyadenosine nuclosidase
   5-Deoxyadenosine + H2O => 5-deoxyribose + Adenine  (cytosol)

4. acetylglutamate kinase, EC 2.7.2.8
   N-acetyl-L-glutamate(2-) + ATP => N-acetyl-L-gamma-glutamyl phosphate(3-) + ADP  (cytosol)
   Genes: (WP_001281569.1 or SX4_RS07435) or (SX4_RS07435 or WP_001281569.1)
   MetaNetX MNXR382

5. acetylornithine transaminase, EC 2.6.1.11
   N(2)-acetyl-L-ornithine + 2-Oxoglutarate <=> 2-acetamido-5-oxopentanoate + L-glutamate  (cytosol)
   Genes: SX4_RS07320
   MetaNetX MNXR30610

6. glutamate 5-kinase, EC 2.7.2.11
   ATP + L-glutamate => ADP + L-Glutamate 5-phosphate  (cytosol)
   Genes: proB [WP_000210577.1] or SX4_RS15850
   MetaNetX MNXR32778

7. Glutamate-5-semialdehyde dehydrogenase, reversible, EC 1.2.1.41
   L-Glutamate 5-phosphate + H+ + NADPH <=> L-Glutamate 5-semialdehyde + NADP+ + phosphate  (cytosol)
   Genes: SX4_RS15855
   MetaNetX MNXR2454

8. allophanate hydrolase, EC 3.5.1.54
   Allophanate + H2O + 3 H+ => 2 CO2 + 2 Ammonium  (cytosol)
   Genes: (WP_000027976.1 or WP_001161811.1) or (SX4_RS08245 and SX4_RS08250)
   MetaNetX MNXR81667

9. L-Arginine:glycine amidinotransferase
   4-Aminobutanoate + L-arginine <=> 4-Guanidinobutanoate + Ornithine  (cytosol)
   Genes: WP_000066345.1 or SX4_RS01185

10. ornithine cyclodeaminase, EC 4.3.1.12
   Ornithine => Ammonium + L-proline  (cytosol)
   Genes: WP_000492596.1 or SX4_RS04100
   MetaNetX MNXR83536

11. Proline Dehydrogenase, EC 1.5.-.-, 1.5.99.8
   FAD + L-proline => 1-Pyrroline-5-carboxylate + FADH2 + H+  (cytosol)
   Genes: SX4_RS10600
   KEGG R10507; MetaNetX MNXR103187

12. Arginine deiminase, EC 3.5.3.6
   L-arginine + H2O => L-citrulline + Ammonium  (cytosol)
   Genes: (SX4_RS02900 or WP_001081176.1) or (WP_001081176.1 or SX4_RS02900)
   MetaNetX MNXR81722

13. arginine decarboxylase, EC 4.1.1.19
   L-arginine + H+ => agmatinium(2+) + CO2  (cytosol)
   Genes: SX4_RS02520 or WP_031343923.1
   MetaNetX MNXR778

14. agmatinase, EC 3.5.3.11
   agmatinium(2+) + H2O => Putrescine + Urea  (cytosol)
   Genes: WP_000998714.1 or SX4_RS02525
   MetaNetX MNXR558

15. Spermidine:putrescine 4-aminobutyltransferase
   Putrescine + Spermidine <=> trimethylenediaminium + Homospermidine  (cytosol)
   Genes: (SX4_RS07610 or WP_000213248.1 or WP_000758935.1) or WP_000651096.1

16. Putrescine:putrescine 4-aminobutyltransferase (ammonia-forming)
   2 Putrescine <=> Homospermidine + Ammonium  (cytosol)
   Genes: SX4_RS07610 or WP_000213248.1 or WP_000758935.1

17. Arginine racemase
   L-arginine <=> D-arginine  (cytosol)
   Genes: SX4_RS13325 or SX4_RS01165

18. Arginine succinyltransferase, EC 2.3.1.109
   L-arginine + Succinyl-CoA => CoA + H+ + N2-Succinyl-L-arginine  (cytosol)
   Genes: WP_000962046.1 or SX4_RS07315
   MetaNetX MNXR879

19. Succinylarginine dihydrolase, EC 2.6.1.69
   2 H2O + 2 H+ + N2-Succinyl-L-arginine => CO2 + 2 Ammonium + N2-Succinyl-L-ornithine  (cytosol)
   Genes: SX4_RS02900 or WP_001081176.1
   MetaNetX MNXR84149

20. Succinylornithine transaminase, EC 2.6.1.81
   2-Oxoglutarate + N2-Succinyl-L-ornithine => L-glutamate + N2-Succinyl-L-glutamate 5-semialdehyde  (cytosol)
   Genes: SX4_RS07320
   MetaNetX MNXR32423

21. Succinylglutamic semialdehyde dehydrogenase, EC 1.2.1.71
   H2O + NAD+ + N2-Succinyl-L-glutamate 5-semialdehyde => 2 H+ + NADH + N2-Succinyl-L-glutamate  (cytosol)
   Genes: SX4_RS07310
   MetaNetX MNXR4831

22. Succinylglutamate desuccinylase, EC 3.5.1.96
   H2O + N2-Succinyl-L-glutamate => L-glutamate + Succinate  (cytosol)
   Genes: (WP_000167437.1 or SX4_RS14320) or (SX4_RS14320 or WP_000167437.1)
   MetaNetX MNXR32394

23. Creatinine iminohydrolase
   creatinine + H2O + H+ <=> N-Methylhydantoin + Ammonium  (cytosol)
   Genes: SX4_RS14685 or SX4_RS15875

24. L-Erythro-4-Hydroxyglutamate:2-Oxoglutarate Aminotransferase, EC 2.6.1.1
   2-Oxoglutarate + erythro-4-hydroxy-L-glutamate(1-) => 4-hydroxy-2-oxoglutarate(2-) + L-glutamate  (cytosol)
   Genes: SX4_RS14830 or SX4_RS02280
   MetaNetX MNXR33771

25. 2-dehydro-3-deoxy-phosphogluconate aldolase, EC 4.1.2.14
   4-hydroxy-2-oxoglutarate(2-) <=> glyoxylate + Pyruvate  (cytosol)
   Genes: ((SX4_RS04330 or SX4_RS09950 or SX4_RS02545) and (SX4_RS09950 or SX4_RS04330 or SX4_RS02545)) or (SX4_RS02545 or SX4_RS04330 or SX4_RS09950)
   MetaNetX MNXR1487

26. gamma-glutamyl-gamma aminobutyric acid dehydrogenase, EC 1.2.1.-
   gamma-glutamyl-gamma-butyraldehyde + H2O + NADP+ <=> gamma-glutamyl-gamma aminobutyric acid + 2 H+ + NADPH  (cytosol)
   Genes: asd [WP_001263696.1] or DYA86_RS06820 [WP_000082622.1] or SX4_RS16690 or SX4_RS17050
   MetaNetX MNXR2598

27. Gamma-glutamyl-gamma aminobutyric acid dehydrogenase, NAD, EC 1.2.1.-
   gamma-glutamyl-gamma-butyraldehyde + H2O + NAD+ <=> gamma-glutamyl-gamma aminobutyric acid + 2 H+ + NADH  (cytosol)
   Genes: DYA86_RS06820 [WP_000082622.1] or SX4_RS16690 or SX4_RS17050 or asd [WP_001263696.1]
   MetaNetX MNXR85589

28. S-Adenosyl-L-methionine:[myelin-basic-protein]-arginine N-omega methyltransferase
   S-Adenosyl-L-methionine + [Myeline basic protein] L-arginine <=> S-Adenosyl-L-homocysteine + H+ + [Myeline basic protein] N(omega)-methyl-L-arginine  (cytosol)
   Genes: WP_000510782.1

29. methylthioadenosine nucleosidase, EC 3.2.2.16
   5-Methylthioadenosine + H2O => 5-Methylthio-D-ribose + Adenine  (cytosol)
   Genes: SX4_RS15390 and SX4_RS15390
   MetaNetX MNXR3638

30. Proline dehydrogenase (trans-4-Hydroxy-L-proline), EC 1.5.99.8
   trans-4-hydroxy-L-proline + FAD <=> L-1-Pyrroline-3-hydroxy-5-carboxylate + FADH2 + H+  (cytosol)
   Genes: SX4_RS10600
   MetaNetX MNXR85051

31. Spermidine acetyltransferase, EC 2.3.1.57
   Acetyl-CoA + Spermidine => N(1)-acetylspermidinium(2+) + CoA + H+  (cytosol)
   Genes: speG [WP_001088094.1] or SX4_RS02705 or SX4_RS11290
   MetaNetX MNXR104491

32. Spermidine acetyltransferase (N8), EC 2.3.1.57, 2.6.1.29
   Acetyl-CoA + Spermidine => CoA + H+ + N(8)-acetylspermidinium(2+)  (cytosol)
   Genes: SX4_RS02705 or SX4_RS11290 or speG [WP_001088094.1]
   MetaNetX MNXR104492

Genes: SX4_RS15865, WP_000164628.1, WP_001281569.1, SX4_RS07435, SX4_RS07320, WP_000998714.1, SX4_RS02525, WP_000027976.1, WP_001161811.1, SX4_RS08245, SX4_RS08250, WP_000066345.1, SX4_RS01185, SX4_RS02900, WP_001081176.1, SX4_RS02520, WP_031343923.1, SX4_RS13325, SX4_RS01165, WP_000962046.1, SX4_RS07315, SX4_RS14685, SX4_RS15875, SX4_RS04330, SX4_RS09950, SX4_RS02545, SX4_RS14830, SX4_RS02280, SX4_RS15855, asd, DYA86_RS06820, SX4_RS16690, SX4_RS17050, proB, SX4_RS15850, WP_000510782.1, SX4_RS15390, WP_000492596.1, SX4_RS04100, SX4_RS10600, SX4_RS07610, WP_000213248.1, WP_000758935.1, WP_000651096.1, WP_000167437.1, SX4_RS14320, SX4_RS07310, speG, SX4_RS02705, SX4_RS11290